Biosynthesis of type II polyketide products in Acidovorax ebreus (strain TPSY)
Subsystem of Path2Models BMID000000141422, a genome-scale metabolic model of Acidovorax ebreus (strain TPSY). It holds 1 reaction and 1 gene.
The model assigns no subsystems; reactions are grouped by the KEGG pathway of their KEGG reaction, so a group may be only a fragment of its pathway. Arrows are two-way because the pipeline did not curate directions.

1. FMNH2:NAD+ oxidoreductase (MNXR55427_i), EC 1.5.1.-, 1.5.1.29, 1.5.1.39, 1.5.1.41, 1.5.1.42
   2 H(+) + NADH(2-) + flavin mononucleotide <=> FMNH2 + NAD(+)  (intracellular)
   Genes: MetaCyc_GHOO_40_MONOMER
   KEGG R05705